One subsystem of C_acetobutylicum (DriesClose/Validation-PaRMMoSaHN), a genome-scale metabolic model of an organism or community that the file does not name: 5 reactions and 5 genes.

reaction | equation | compartment | EC | gene rule | PMID
5-phosphoribosylamine:diphosphate phospho-alpha-D-ribosyltransferase (glutamate-amidating) | H2O + L-Glutamine + PRPP -> PPi + H+ + L-Glutamate + 5-Phosphoribosylamine | cytosol | 2.4.2.14 | BCPNCO_07275 | -
5-Phospho-D-ribosylamine:glycine ligase (ADP-forming) | ATP + Glycine + 5-Phosphoribosylamine -> Phosphate + H+ + ADP + GAR | cytosol | 6.3.4.13, 6.3.1.3 | BCPNCO_07295 | -
10-Formyltetrahydrofolate:5'-phosphoribosylglycinamide formyltransferase | 10-Formyltetrahydrofolate + GAR <-> H+ + Tetrahydrofolate + N-Formyl-GAR | cytosol | 2.1.2.2 | BCPNCO_07285 | -
5'-Phosphoribosylformylglycinamide:L-glutamine amido-ligase (ADP-forming) | H2O + ATP + L-Glutamine + N-Formyl-GAR -> Phosphate + H+ + ADP + L-Glutamate + 5'-Phosphoribosylformylglycinamidine | cytosol | 6.3.5.3 | BCPNCO_08565 | -
2-(Formamido)-N1-(5-phosphoribosyl)acetamidine cyclo-ligase (ADP-forming) | ATP + 5'-Phosphoribosylformylglycinamidine -> Phosphate + H+ + ADP + AIR | cytosol | 6.3.3.1 | BCPNCO_07280 | -

Genes: BCPNCO_07275, BCPNCO_07295, BCPNCO_07280, BCPNCO_07285, BCPNCO_08565

Subsystem: 5-aminoimidazole ribonucleotide biosynthesis I